Cofactor and Prosthetic Group Biosynthesis in Roseburia faecis 2789STDY5608863
Subsystem of EMBL GEMs Roseburia faecis 2789STDY5608863, a genome-scale metabolic model of Roseburia faecis 2789STDY5608863. It holds 91 reactions and 76 genes.
The model file names no subsystems; reactions are grouped by the subsystem or pathway that their identifiers have in BiGG, VMH, KEGG or MetaCyc, so a group may be only a fragment of its pathway.

- 2-Demethylmenaquinone 8 + S-Adenosyl-L-methionine -> S-Adenosyl-L-homocysteine + H+ + Menaquinone 8 in the cytosol. S-adenosylmethione:2-demethylmenaquinone methyltransferase, encoded by WP_055262832.1.
- 5-amino-1-(5-phospho-D-ribosyl)imidazole + H2O + NAD+ -> 4-Amino-2-methyl-5-phosphomethylpyrimidine + 2 Formate + 3 H+ + NADH in the cytosol. 4-amino-2-methyl-5-phosphomethylpyrimidine synthetase, encoded by thiC.
- 4-Amino-2-methyl-5-phosphomethylpyrimidine + ATP -> 2-Methyl-4-amino-5-hydroxymethylpyrimidine diphosphate + ADP in the cytosol. Phosphomethylpyrimidine kinase (EC 2.7.4.7), encoded by WP_055263570.1.
- 2-Methyl-4-amino-5-hydroxymethylpyrimidine diphosphate + 4-Methyl-5-(2-phosphoethyl)-thiazole + H+ -> Diphosphate + Thiamin monophosphate in the cytosol. Thiamine-phosphate diphosphorylase (EC 2.5.1.3), encoded by WP_055261852.1 or WP_055263292.1.
- ATP + Thiamin monophosphate -> ADP + Thiamine diphosphate in the cytosol. Thiamine-phosphate kinase (EC 2.7.4.16), no gene assigned.
- L-Aspartate + H+ -> Beta-Alanine + CO2 in the cytosol. Aspartate 1-decarboxylase (EC 4.1.1.15), encoded by panD.
- Beta-Alanine + ATP + (R)-Pantoate -> AMP + H+ + (R)-Pantothenate + Diphosphate in the cytosol. Pantothenate synthase (EC 6.3.2.1), encoded by WP_055260889.1.
- ATP + (R)-Pantothenate -> D-4'-Phosphopantothenate + ADP + H+ in the cytosol. Pantothenate kinase (EC 2.7.1.33), encoded by ACIRUI_RS10135.
- D-4'-Phosphopantothenate + CTP + L-Cysteine -> N-((R)-4-Phosphopantothenoyl)-L-cysteine + CMP + H+ + Diphosphate in the cytosol. Phosphopantothenate-cysteine ligase (EC 6.3.2.5), encoded by coaBC.
- N-((R)-4-Phosphopantothenoyl)-L-cysteine + H+ -> CO2 + Pantetheine 4'-phosphate in the cytosol. Phosphopantothenoylcysteine decarboxylase (EC 4.1.1.36), encoded by coaBC.
- ATP + H+ + Pantetheine 4'-phosphate -> Dephospho-CoA + Diphosphate in the cytosol. Pantetheine-phosphate adenylyltransferase (EC 2.7.7.3), encoded by coaD.
- ATP + Dephospho-CoA -> ADP + CoA + H+ in the cytosol. Dephospho-CoA kinase (EC 2.7.1.24), encoded by WP_082424165.1.
- L-Aspartate + O2 -> H+ + Hydrogen peroxide + Iminoaspartate in the cytosol. L-aspartate oxidase (EC 1.4.3.16), encoded by WP_082424054.1.
- Dihydroxyacetone phosphate + Iminoaspartate -> 2 H2O + Phosphate + Quinolinate in the cytosol. Quinolinate synthase (EC 2.5.1.72), encoded by WP_055260618.1.
- 2 H+ + 5-Phospho-alpha-D-ribose 1-diphosphate + Quinolinate -> CO2 + Nicotinate D-ribonucleotide + Diphosphate in the cytosol. Nicotinate-nucleotide diphosphorylase (carboxylating) (EC 2.4.2.19), encoded by WP_022046343.1.
- Dethiobiotin + 2 Sulfur <-> Biotin + Hydrogen sulfide in the cytosol. Biotin synthase (EC 2.8.1.6), encoded by hydE or WP_055263467.1.
- ATP + Cobinamide + H+ <-> Adenosyl cobinamide + Inorganic triphosphate in the cytosol. Cobinamide adenyltransferase (EC 2.5.1.17), encoded by ACIRUI_RS16400.
- ATP + Cob(I)alamin + H+ <-> Adenosylcobalamin + Inorganic triphosphate in the cytosol. Cob(I)alamin adenosyltransferase (EC 2.5.1.17), encoded by ACIRUI_RS16400.
- ATP + Cobinamide + H2O -> Adenosyl cobinamide + Phosphate + Diphosphate in the cytosol. Cobinamide adenyltransferase, encoded by ACIRUI_RS16400.
- ATP + Cob(I)alamin + H2O -> Adenosylcobalamin + Phosphate + Diphosphate in the cytosol. Cob(I)alamin adenosyltransferase (EC 2.5.1.17), encoded by ACIRUI_RS16400.
- D-Ribulose 5-phosphate -> 3,4-dihydroxy-2-butanone 4-phosphate + Formate + H+ in the cytosol. 3,4-Dihydroxy-2-butanone-4-phosphate synthase (EC 4.1.99.12), encoded by WP_055263355.1.
- 4-(1-D-Ribitylamino)-5-aminouracil + 3,4-dihydroxy-2-butanone 4-phosphate -> 6,7-Dimethyl-8-(1-D-ribityl)lumazine + 2 H2O + Phosphate in the cytosol. Riboflavin synthase (EC 2.5.1.78), encoded by WP_022046020.1 or (WP_022046020.1 and WP_055263357.1).
- 2 6,7-Dimethyl-8-(1-D-ribityl)lumazine -> 4-(1-D-Ribitylamino)-5-aminouracil + Riboflavin in the cytosol. Riboflavin synthase (EC 2.5.1.9), encoded by WP_022046020.1 or (WP_022046020.1 and WP_055263357.1).
- ATP + Riboflavin -> ADP + FMN + H+ in the cytosol. Riboflavin kinase (EC 2.7.1.26), encoded by ACIRUI_RS08550 or WP_055261194.1.
- ATP + FMN + H+ -> FAD + Diphosphate in the cytosol. FMN adenylyltransferase (EC 2.7.7.2), encoded by WP_055261194.1.
- 2,3-dihydroxybenzoylserine + H2O -> 2,3-Dihydroxybenzoate + L-Serine in the cytosol. 2,3-dihydroxybenzoylserine hydrolase, no gene assigned.
- 2,3-Dihydroxybenzoate + ATP + H+ -> (2,3-Dihydroxybenzoyl)adenylate + Diphosphate in the cytosol. 2,3-dihydroxybenzoate adenylate synthase (EC 2.7.7.58), no gene assigned.
- 3 (2,3-Dihydroxybenzoyl)adenylate + 3 L-seryl-AMP -> 6 AMP + Enterochelin + 6 H+ in the cytosol. Enterochelin synthase, no gene assigned.
- ATP + H+ + L-Serine <-> Diphosphate + L-seryl-AMP in the cytosol. (L-seryl)adenylate synthase, encoded by WP_055263447.1.
- ATP + GDP -> AMP + H+ + Guanosine 3',5'-bis(diphosphate) in the cytosol. GDP diphosphokinase (EC 2.7.6.5), encoded by WP_070103551.1 or WP_082424112.1.
- H2O + Guanosine 3',5'-bis(diphosphate) -> GDP + Diphosphate in the cytosol. Guanosine-3',5'-bis(diphosphate) 3'-diphosphatase (EC 3.1.7.2), encoded by WP_070103551.1.
- GTP + H2O -> 2-Amino-4-hydroxy-6-(erythro-1,2,3-trihydroxypropyl)dihydropteridine triphosphate + Formate + H+ in the cytosol. GTP cyclohydrolase I (EC 3.5.4.16), no gene assigned.
- 2-Amino-4-hydroxy-6-(erythro-1,2,3-trihydroxypropyl)dihydropteridine triphosphate + H2O -> Dihydroneopterin monophosphate + H+ + Diphosphate in the cytosol. Dihydroneopterin triphosphate pyrophosphatase (EC 3.6.1.67), encoded by WP_055263546.1 or WP_055264163.1 or ACIRUI_RS16525.
- Dihydroneopterin monophosphate + H2O -> Dihydroneopterin + Phosphate in the cytosol. Dihydroneopterin monophosphate dephosphorylase (EC 3.6.1.-), encoded by WP_055261562.1 or WP_055264163.1.
- Dihydroneopterin <-> 6-hydroxymethyl dihydropterin + Glycolaldehyde in the cytosol. Dihydroneopterin aldolase reversible (EC 4.1.2.25), encoded by WP_055262645.1.
- 6-hydroxymethyl dihydropterin + ATP -> 6-hydroxymethyl-dihydropterin pyrophosphate + AMP + H+ in the cytosol. 6-hydroxymethyl-dihydropterin pyrophosphokinase (EC 2.7.6.3), no gene assigned.
- 4-Aminobenzoate + 6-hydroxymethyl-dihydropterin pyrophosphate -> Dihydropteroate + Diphosphate in the cytosol. Dihydropteroate synthase (EC 2.5.1.15), no gene assigned.
- ATP + Dihydropteroate + L-Glutamate -> ADP + 7,8-Dihydrofolate + H+ + Phosphate in the cytosol. Dihydrofolate synthase (EC 6.3.2.17), encoded by WP_055261866.1.
- 7,8-Dihydrofolate + H+ + NADPH <-> NADP+ + 5,6,7,8-Tetrahydrofolate in the cytosol. Dihydrofolate reductase (EC 1.5.1.3), encoded by WP_022047103.1.
- GTP + 3 H2O -> 2,5-Diamino-6-(ribosylamino)-4-(3H)-pyrimidinone 5'-phosphate + Formate + 2 H+ + Diphosphate in the cytosol. GTP cyclohydrolase II (25drapp) (EC 3.5.4.25), encoded by WP_055263355.1.
- 2,5-Diamino-6-(ribosylamino)-4-(3H)-pyrimidinone 5'-phosphate + H+ + H2O -> 5-Amino-6-(5'-phosphoribosylamino)uracil + Ammonium in the cytosol. Diaminohydroxyphosphoribosylaminopryrimidine deaminase (25drapp) (EC 3.5.4.26), no gene assigned.
- 5-Amino-6-(5'-phosphoribosylamino)uracil + H+ + NADPH -> 5-Amino-6-(5'-phosphoribitylamino)uracil + NADP+ in the cytosol. 5-amino-6-(5-phosphoribosylamino)uracil reductase (EC 1.1.1.193), encoded by WP_055263359.1.
- 5-Amino-6-(5'-phosphoribitylamino)uracil + H2O -> 4-(1-D-Ribitylamino)-5-aminouracil + Phosphate in the cytosol. Pyrimidine phosphatase (EC 3.1.3.-), no gene assigned.
- ATP + GTP -> AMP + Guanosine 3'-diphosphate 5'-triphosphate + H+ in the cytosol. GTP diphosphokinase (EC 2.7.6.5), encoded by WP_022046938.1 or WP_082424112.1.
- Guanosine 3'-diphosphate 5'-triphosphate + H2O -> GTP + Diphosphate in the cytosol. Guanosine 3'-diphosphate 5'-triphosphate 3'-diphosphatase (EC 3.1.7.2), encoded by WP_070103551.1.
- 4-Amino-5-hydroxymethyl-2-methylpyrimidine + ATP -> 4-Amino-2-methyl-5-phosphomethylpyrimidine + ADP + H+ in the cytosol. Hydroxymethylpyrimidine kinase (ATP) (EC 2.7.1.49), encoded by WP_055263570.1.
- 3-Methyl-2-oxobutanoate + H2O + 5,10-Methylenetetrahydrofolate -> 2-Dehydropantoate + 5,6,7,8-Tetrahydrofolate in the cytosol. 3-methyl-2-oxobutanoate hydroxymethyltransferase (EC 2.1.2.11), encoded by WP_055260891.1.
- 2-Dehydropantoate + H+ + NADPH -> NADP+ + (R)-Pantoate in the cytosol. 2-dehydropantoate 2-reductase (EC 1.1.1.169), encoded by ilvC.
- H2O + NAD+ -> AMP + 2 H+ + NMN in the cytosol. NAD diphosphatase (EC 3.6.1.9), encoded by WP_055261447.1 or WP_055262967.1.
- ATP + H+ + NMN -> NAD+ + Diphosphate in the cytosol. Nicotinamide-nucleotide adenylyltransferase (EC 2.7.7.18), encoded by WP_022046552.1.
- ATP + NAD+ -> ADP + H+ + NADP+ in the cytosol. NAD kinase (EC 2.7.1.23), encoded by WP_055261429.1.
- ATP + Deamino-NAD+ + Ammonium -> AMP + H+ + NAD+ + Diphosphate in the cytosol. NAD synthase (nh3) (EC 6.3.1.5), encoded by WP_055263172.1 or WP_055264192.1.
- H2O + Nicotinamide -> Nicotinate + Ammonium in the cytosol. Nicotinamidase (EC 3.5.1.19), encoded by WP_055263490.1.
- ATP + H2O + Nicotinate + 5-Phospho-alpha-D-ribose 1-diphosphate -> ADP + Nicotinate D-ribonucleotide + Phosphate + Diphosphate in the cytosol. Nicotinic acid mononucleotide pyrophosphorylase (EC 6.3.4.21), encoded by WP_055262015.1.
- O-Succinylbenzoyl-CoA -> CoA + 1,4-Dihydroxy-2-naphthoate in the cytosol. Naphthoate synthase (EC 4.1.3.36), no gene assigned.
- 1,4-Dihydroxy-2-naphthoate + H+ + All-trans-Octaprenyl diphosphate -> 2-Demethylmenaquinol 8 + CO2 + Diphosphate in the cytosol. 1,4-dihydroxy-2-naphthoate octaprenyltransferase (EC 2.5.1.74), no gene assigned.
- 4-Hydroxy-L-threonine + ATP -> ADP + H+ + O-Phospho-4-hydroxy-L-threonine in the cytosol. 4-Hydroxy-L-threonine kinase (EC 2.7.1), no gene assigned.
- H2O + O-Phospho-4-hydroxy-L-threonine -> 4-Hydroxy-L-threonine + Phosphate in the cytosol. 4-Hydroxy-L-threonine synthase (EC 4.2.3.1), encoded by WP_055261339.1.
- 5'-Deoxyadenosine + H2O -> 5'-deoxyribose + Adenine in the cytosol. 5'-deoxyadenosine nuclosidase, no gene assigned.
- D-Alanine + Pyridoxal 5'-phosphate -> Pyridoxamine 5'-phosphate + Pyruvate in the cytosol. D-alanine transaminase, encoded by glyA.
- H2O + O2 + Pyridoxamine 5'-phosphate -> Hydrogen peroxide + Ammonium + Pyridoxal 5'-phosphate in the cytosol. Pyridoxamine 5'-phosphate oxidase (EC 1.4.3.5), no gene assigned.
- L-Alanine + Pyridoxal 5'-phosphate -> Pyridoxamine 5'-phosphate + Pyruvate in the cytosol. Alanine transaminase, encoded by glyA.
- Glyceraldehyde 3-phosphate + H+ + Pyruvate -> CO2 + 1-deoxy-D-xylulose 5-phosphate in the cytosol. 1-deoxy-D-xylulose 5-phosphate synthase (EC 2.2.1.7), encoded by WP_055261431.1 or WP_055262591.1.
- 1-deoxy-D-xylulose 5-phosphate + H+ + NADPH -> 2-C-methyl-D-erythritol 4-phosphate + NADP+ in the cytosol. 1-deoxy-D-xylulose reductoisomerase (EC 1.1.1.267), encoded by WP_055263712.1.
- 2-C-methyl-D-erythritol 4-phosphate + CTP + H+ -> 4-(cytidine 5'-diphospho)-2-C-methyl-D-erythritol + Diphosphate in the cytosol. 2-C-methyl-D-erythritol 4-phosphate cytidylyltransferase (EC 2.7.7.60), encoded by WP_055262269.1 or WP_055262902.1.
- 4-(cytidine 5'-diphospho)-2-C-methyl-D-erythritol + ATP -> 2-phospho-4-(cytidine 5'-diphospho)-2-C-methyl-D-erythritol + ADP + H+ in the cytosol. 4-(cytidine 5'-diphospho)-2-C-methyl-D-erythritol kinase (EC 2.7.1.148), encoded by ispE.
- 2-phospho-4-(cytidine 5'-diphospho)-2-C-methyl-D-erythritol -> 2-C-methyl-D-erythritol 2,4-cyclodiphosphate + CMP in the cytosol. 2-C-methyl-D-erythritol 2,4-cyclodiphosphate synthase (EC 4.6.1.12), encoded by WP_055263325.1.
- 2-C-methyl-D-erythritol 2,4-cyclodiphosphate + NADH -> 1-hydroxy-2-methyl-2-(E)-butenyl 4-diphosphate + H2O + NAD+ in the cytosol. 2C-methyl-D-erythritol 2,4 cyclodiphosphate dehydratase, encoded by ispG.
- H+ + 1-hydroxy-2-methyl-2-(E)-butenyl 4-diphosphate + NADH -> Dimethylallyl diphosphate + H2O + NAD+ in the cytosol. 1-hydroxy-2-methyl-2-(E)-butenyl 4-diphosphate reductase (dmpp) (EC 1.17.1.2), encoded by ispH or rpsA.
- Dimethylallyl diphosphate + Isopentenyl diphosphate -> Geranyl diphosphate + Diphosphate in the cytosol. Dimethylallyltranstransferase (EC 2.5.1.1), encoded by ACIRUI_RS03955.
- Geranyl diphosphate + Isopentenyl diphosphate -> Farnesyl diphosphate + Diphosphate in the cytosol. Geranyltranstransferase (EC 2.5.1.10), encoded by ACIRUI_RS03955.
- Farnesyl diphosphate + 5 Isopentenyl diphosphate -> All-trans-Octaprenyl diphosphate + 5 Diphosphate in the cytosol. Octaprenyl pyrophosphate synthase (EC 2.5.1.90), no gene assigned.
- Farnesyl diphosphate + 8 Isopentenyl diphosphate -> 8 Diphosphate + Undecaprenyl diphosphate in the cytosol. Undecaprenyl diphosphate synthase (EC 2.5.1, 2.5.1.31, 2.5.1.), encoded by WP_022046659.1 or WP_055261504.1.
- Isopentenyl diphosphate <-> Dimethylallyl diphosphate in the cytosol. Isopentenyl-diphosphate D-isomerase (EC 5.3.3.2), encoded by WP_055260915.1.
- H+ + 1-hydroxy-2-methyl-2-(E)-butenyl 4-diphosphate + NADH -> H2O + Isopentenyl diphosphate + NAD+ in the cytosol. 1-hydroxy-2-methyl-2-(E)-butenyl 4-diphosphate reductase (ipdp) (EC 1.17.1.2), encoded by ispH or rpsA.
- ATP + L-Cysteine + 1-deoxy-D-xylulose 5-phosphate + L-Tyrosine -> 4-Methyl-5-(2-phosphoethyl)-thiazole + L-Alanine + AMP + CO2 + H+ + H2O + Diphosphate + 4-Hydroxy-benzyl alcohol in the cytosol. Thiazole phosphate synthesis, encoded by WP_055261676.1 or (WP_022046446.1 and WP_055262888.1).
- [2Fe-2S] iron-sulfur cluster + S-Adenosyl-L-methionine + Dethiobiotin -> [2Fe-1S] desulfurated iron-sulfur cluster + Biotin + 5'-Deoxyadenosine + H+ + L-Methionine in the cytosol. Biotin synthase, no gene assigned.
- [2Fe-1S] desulfurated iron-sulfur cluster + IscS with bound sulfur + IscU scaffold protein -> 4 H+ + IscS sulfur acceptor protein + IscU with bound [2Fe-2S] cluster in the cytosol. ISC [2Fe-2S] regeneration, encoded by (nifU and ACIRUI_RS06295) or (sufU and ACIRUI_RS06295) or (sufU and nifS).
- L-Cysteine + IscS sulfur acceptor protein -> L-Alanine + IscS with bound sulfur in the cytosol. ISC Cysteine desulfuration, encoded by ACIRUI_RS06295 or nifS.
- 4 H+ + IscU with bound [2Fe-2S] cluster -> [2Fe-2S] iron-sulfur cluster + IscU scaffold protein in the cytosol. ISC [2Fe-2S] Transfer, encoded by (sufU and ACIRUI_RS06295) or (sufU and nifS).
- L-Glutamate 1-semialdehyde <-> 5-Amino-4-oxopentanoate in the cytosol. Glutamate-1-semialdehyde aminotransferase (EC 5.4.3.8), encoded by WP_022045776.1 or WP_082424108.1.
- 2 5-Amino-4-oxopentanoate -> H+ + 2 H2O + Porphobilinogen in the cytosol. Porphobilinogen synthase (EC 4.2.1.24), encoded by hemB.
- H2O + 4 Porphobilinogen -> Hydroxymethylbilane + 4 Ammonium in the cytosol. Hydroxymethylbilane synthase (EC 4.3.1.8), encoded by WP_055263602.1.
- Hydroxymethylbilane -> H2O + Uroporphyrinogen III in the cytosol. Uroporphyrinogen-III synthase (EC 4.2.1.75), encoded by cobA.
- 2 S-Adenosyl-L-methionine + Uroporphyrinogen III -> 2 S-Adenosyl-L-homocysteine + Dihydrosirohydrochlorin + H+ in the cytosol. Uroporphyrinogen methyltransferase (EC 2.1.1.107), encoded by ACIRUI_RS00260 or cobA.
- Dihydrosirohydrochlorin + NAD+ -> H+ + NADH + Sirohydrochlorin in the cytosol. Sirohydrochlorin dehydrogenase (NAD) (EC 1.3.1.76), encoded by ACIRUI_RS00260.
- Fe2+ + Sirohydrochlorin -> 3 H+ + Siroheme in the cytosol. Sirohydrochlorin ferrochelatase (EC 4.99.1.4), encoded by ACIRUI_RS00260.
- L-Glutamyl-tRNA(Glu) + H+ + NADPH -> L-Glutamate 1-semialdehyde + NADP+ + TRNA (Glu) in the cytosol. Glutamyl-tRNA reductase (EC 1.2.1.70), encoded by WP_055263600.1.
- ATP + L-Glutamate + TRNA (Glu) -> AMP + L-Glutamyl-tRNA(Glu) + Diphosphate in the cytosol. Glutamyl-tRNA synthetase (EC 6.1.1.24), encoded by WP_055263672.1.
- H2O + Pyridoxine 5'-phosphate -> Phosphate + Pyridoxine in the cytosol. Pyridoxine 5-phosphate phosphatase (EC 3.1.3.74), encoded by WP_055263402.1.
- ATP + Pyridoxine -> ADP + H+ + Pyridoxine 5'-phosphate in the cytosol. Pyridoxine kinase (EC 2.7.1.35), no gene assigned.

Genes: WP_055261339.1, glyA, WP_055262832.1, thiC, WP_055263359.1, panD, WP_082424054.1, hydE, WP_055263467.1, ACIRUI_RS16400, ispE, WP_055263355.1, WP_022047103.1, WP_055261866.1, WP_055262645.1, ACIRUI_RS03955, ispH, rpsA, WP_055261562.1, WP_055264163.1, WP_055263546.1, ACIRUI_RS16525, WP_082424165.1, ilvC, WP_055263712.1, WP_055261431.1, WP_055262591.1, WP_055261194.1, WP_022045776.1, WP_082424108.1, WP_070103551.1, WP_082424112.1, WP_055263600.1, WP_055263672.1, WP_022046938.1, WP_055263602.1, WP_055263570.1, nifU, ACIRUI_RS06295, sufU, nifS, WP_055260915.1, ispG, WP_055263325.1, WP_055262269.1, WP_055262902.1, WP_055260891.1, WP_055261447.1, WP_055262967.1, WP_055261429.1, WP_055263172.1, WP_055264192.1, WP_055262015.1, WP_022046552.1, WP_055263490.1, WP_022046343.1, WP_055260889.1, WP_055263402.1, ACIRUI_RS10135, hemB, coaBC, coaD, WP_055260618.1, ACIRUI_RS08550, WP_022046020.1, WP_055263357.1, WP_055263447.1, ACIRUI_RS00260, WP_055261676.1, WP_022046446.1, WP_055262888.1, WP_055261852.1, WP_055263292.1, WP_022046659.1, WP_055261504.1, cobA